AGORA 1.03 Haemophilus sputorum CCUG 13788: Pentose and glucuronate interconversions
Organism: Haemophilus sputorum CCUG 13788
12 reactions and 9 genes.

1. arabinose-5-phosphate isomerase (A5PISO), EC 5.3.1.13
   D-ribulose 5-phosphate(2-) <=> D-Arabinose 5-phosphate  (cytosol)
   Genes: g.23371.CDS.226

2. D ribose aldose ketose isomerase (DRIBI)
   D-ribose <=> D-ribulose  (cytosol)
   Genes: g.23371.CDS.1828

3. lacaldehyde reductase (R-propane-1,2-diol forming) (LCARR), EC 1.1.1.77
   H+ + (R)-lactaldehyde + NADH <=> (R)-propane-1,2-diol + NAD+  (cytosol)
   Genes: g.23371.CDS.563

4. ATP:D-ribulose-5-phosphate 1-phosphotransferase (PRKIN)
   ATP + D-ribulose 5-phosphate(2-) <=> ADP + H+ + D-Ribulose 1,5-bisphosphate  (cytosol)
   Genes: g.23371.CDS.3

5. L-ribulose-5-phosphate 3-epimerase (RB5PE)
   L-Ribulose 5-phosphate <=> L-Xylulose 5-phosphate  (cytosol)
   Genes: 1035839.4.peg.762

6. L-ribulose-phosphate 4-epimerase (RBP4E), EC 5.1.3.4
   L-Ribulose 5-phosphate <=> D-xylulose 5-phosphate(2-)  (cytosol)
   Genes: g.23371.CDS.178

7. Rhamnulokinase (RMK2)
   ATP + L-xylulose <=> ADP + H+ + L-Xylulose 1-phosphate  (cytosol)
   Genes: g.23371.CDS.864

8. xylose isomerase (XYLI1), EC 5.3.1.5
   aldehydo-D-xylose <=> D-xylulose  (cytosol)
   Genes: g.23371.CDS.1062

9. L-xylulokinase (XYLK2), EC 2.7.1.53
   ATP + L-xylulose => ADP + H+ + L-Xylulose 5-phosphate  (cytosol)
   Genes: g.23371.CDS.864

10. 3-Dehydro-L-gulonate:NAD+ 2-oxidoreductase (3DGUR)
   3-dehydro-L-gulonate + NADP+ <=> (4R,5S)-4,5,6-trihydroxy-2,3-dioxohexanoate + H+ + NADPH  (cytosol)
   Genes: g.23371.CDS.642 or g.23371.CDS.642

11. 2,3 dioxo-L-gulonate reductase (DOGULNR), EC 1.1.1.130
   (4R,5S)-4,5,6-trihydroxy-2,3-dioxohexanoate + H+ + NADH => 3-dehydro-L-gulonate + NAD+  (cytosol)
   Genes: g.23371.CDS.642 or g.23371.CDS.642

12. 3-keto-L-gulonate kinase (3KGK), EC 2.7.1.53
   3-dehydro-L-gulonate + ATP => 3-keto-L-gulonate-6-phosphate + ADP + H+  (cytosol)
   Genes: g.23371.CDS.864